SRR9205693.asm1 (Gibbons-Lab/2021_microbiome_course_data): Pentose and glucuronate interconversions
Organism: an organism or community that the file does not name
3 reactions and 2 genes.
The model file names no subsystems; reactions are grouped by the subsystem or pathway that their identifiers have in BiGG, VMH, KEGG or MetaCyc, so a group may be only a fragment of its pathway.

- Alpha-L-Arabinan (3 subunits) + 2 H2O -> 3 L-Arabinose in the extracellular space. Alpha-N-arabinofuranosidase, encoded by k141_42_21. MetaNetX MNXR95166.
- D-Arabitol [extracellular space] + H+ [extracellular space] -> D-Arabitol [cytosol] + H+ [cytosol]. D-arabinitol transport in via proton symporter, encoded by k141_39_204. MetaNetX MNXR95189.
- D-Arabitol + Nicotinamide adenine dinucleotide <-> H+ + Nicotinamide adenine dinucleotide - reduced + D-Xylulose in the cytosol. D-arabitol dehydrogenase (EC 1.1.1.11), no gene assigned. Rhea 17921, 17922; KEGG R05604; MetaNetX MNXR95188.